Histidine metabolism in Liquorilactobacillus oeni DSM 19972
Subsystem of Lactobacillus oeni DSM 19972 (Tjmoutinho/Lactobacillus), a genome-scale metabolic model of Liquorilactobacillus oeni DSM 19972. It holds 14 reactions and 14 genes.
The model file names no subsystems; reactions are grouped by the subsystem or pathway that their identifiers have in BiGG, VMH, KEGG or MetaCyc, so a group may be only a fragment of its pathway.

- 2-Oxoglutarate + L-histidinol-phosphate ⇌ L-Glutamate + imidazole acetol-phosphate in the cytosol. 5-Amino-2-oxopentanoate:2-oxoglutarate aminotransferase (EC 2.6.1.9), encoded by 1423777_._3_._peg_._134.
- L-Glutamate + Formamide → H2O + N-Formimino-L-glutamate in the cytosol. N-Formimino-L-glutamate formiminohydrolase (EC 3.5.3.8), encoded by 1423777_._3_._peg_._1226.
- L-Glutamate + 5-Formiminotetrahydrofolate ⇌ Tetrahydrofolate + N-Formimino-L-glutamate in the cytosol. 5-Formiminotetrahydrofolate:L-glutamate N-formiminotransferase (EC 2.1.2.5), encoded by 1423777_._3_._peg_._1894.
- ATP + PRPP → PPi + H+ + Phosphoribosyl-ATP in the cytosol. 1-(5-phospho-D-ribosyl)-ATP:diphosphate phospho-alpha-D-ribosyl-transferase (EC 2.4.2.17), encoded by 1423777_._3_._peg_._125.
- H2O + Phosphoribosyl-ATP → PPi + 2 H+ + Phosphoribosyl-AMP in the cytosol. Phosphoribosyl-ATP pyrophosphohydrolase (EC 3.6.1.31), encoded by 1423777_._3_._peg_._132 and 1423777_._3_._peg_._133.
- H2O + Phosphoribosyl-AMP ⇌ phosphoribosylformiminoaicar-phosphate in the cytosol. 1-(5-phospho-D-ribosyl)-AMP 1,6-hydrolase (EC 3.5.4.19), encoded by 1423777_._3_._peg_._132 and 1423777_._3_._peg_._133.
- H+ + phosphoribosylformiminoaicar-phosphate ⇌ phosphoribulosylformimino-AICAR-phosphate in the cytosol. N-(5'-Phospho-D-ribosylformimino)-5-amino-1- (5''-phospho-D-ribosyl)-4-imidazolecarboxamide ketol-isomerase (EC 5.3.1.16), encoded by 1423777_._3_._peg_._130.
- L-Glutamine + phosphoribulosylformimino-AICAR-phosphate → L-Glutamate + 2 H+ + D-erythro-imidazol-glycerol-phosphate + AICAR in the cytosol. Imidazole-glycerol-3-phosphate synthase (EC 2.4.2.-, 4.1.3.-, 4.3.2.10), encoded by 1423777_._3_._peg_._131.
- D-erythro-imidazol-glycerol-phosphate → H2O + imidazole acetol-phosphate in the cytosol. D-erythro-1-(Imidazol-4-yl)glycerol 3-phosphate hydro-lyase (EC 4.2.1.19), encoded by 1423777_._3_._peg_._128 or 1423777_._3_._peg_._1493.
- H2O + L-histidinol-phosphate → Phosphate + L-Histidinol in the cytosol. L-Histidinol-phosphate phosphohydrolase (EC 3.1.3.15), encoded by 1423777_._3_._peg_._123.
- NAD + L-Histidinol ⇌ NADH + H+ + L-Histidinal in the cytosol. L-Histidinol:NAD+ oxidoreductase (EC 1.1.1.23), encoded by 1423777_._3_._peg_._127 or 1423777_._3_._peg_._127.
- H2O + NAD + L-Histidinal → NADH + 2 H+ + L-Histidine in the cytosol. L-Histidinal:NAD+ oxidoreductase (EC 1.1.1.23), encoded by 1423777_._3_._peg_._127 or 1423777_._3_._peg_._127.
- N-Formimino-L-aspartate ⇌ H2O + Imidazolone acetate in the cytosol. rxn02942 (EC 3.5.2.-), encoded by 1423777_._3_._peg_._402.
- H2O + N-Formyl-L-aspartate ⇌ L-Aspartate + Formate in the cytosol. N-Formyl-L-aspartate amidohydrolase (EC 3.5.1.15, 3.5.1.8), encoded by 1423777_._3_._peg_._1297.

Genes: 1423777_._3_._peg_._134, 1423777_._3_._peg_._125, 1423777_._3_._peg_._123, 1423777_._3_._peg_._127, 1423777_._3_._peg_._132, 1423777_._3_._peg_._133, 1423777_._3_._peg_._402, 1423777_._3_._peg_._130, 1423777_._3_._peg_._1297, 1423777_._3_._peg_._131, 1423777_._3_._peg_._1226, 1423777_._3_._peg_._128, 1423777_._3_._peg_._1493, 1423777_._3_._peg_._1894